Results_151006_Anaerobic_0.25_iMM904_NADcorrected_1127_FTHFLm_Rintala_Anaerobic (tlawrence3/Tasmanian-Devil): Methionine Metabolism
Organism: Saccharomyces cerevisiae S288C
10 reactions and 10 genes.
The model file names no subsystems; reactions are grouped by the subsystem or pathway that their identifiers have in BiGG, VMH, KEGG or MetaCyc, so a group may be only a fragment of its pathway.

reaction | equation | compartment | EC | gene rule | PMID
Adenosylhomocysteinase | S Adenosyl L homocysteine + H2O => Adenosine + L_Homocysteine | cytosol | 3.3.1.1 | SAH1 [YER043C] | -
Cystathionine beta synthase | L_Homocysteine + L_Serine => L_Cystathionine + H2O | cytosol | 4.2.1.22 | CYS4 [YGR155W] | -
Cystathionine g lyase | L_Cystathionine + H2O => 2_Oxobutanoate + L_Cysteine + Ammonium | cytosol | 4.4.1.1 | CYS3 [YAL012W] | -
O succinylhomoserine lyase  elimination   reversible | H2O + O Succinyl L homoserine <=> 2_Oxobutanoate + H + Ammonium + Succinate | cytosol | 2.5.1.48, 4.2.99.9, 4.3.1 | YML082W | -
Metb1 (rev) | O Acetyl L homoserine + L_Cysteine => Acetate + L_Cystathionine + H | cytosol | 2.5.1.48 | STR2 [YJR130C] | -
O-succinylhomoserine lyase (L-cysteine) | L_Cysteine + O Succinyl L homoserine => L_Cystathionine + H + Succinate | cytosol | 2.5.1.48 | - | -
Methionine synthase | 5_Methyltetrahydrofolate + L_Homocysteine => H + L_Methionine + 5 6 7 8 Tetrahydrofolate | cytosol | 2.1.1.13 | MET6 [YER091C] | -
Methionine adenosyltransferase | ATP + H2O + L_Methionine => S Adenosyl L methionine + Phosphate + Diphosphate | cytosol | 2.5.1.6 | SAM2 [YDR502C] or SAM1 [YLR180W] | -
Homoserine O trans acetylase | Acetyl_CoA + L_Homoserine <=> O Acetyl L homoserine + Coenzyme_A | cytosol | 2.3.1.31 | MET2 [YNL277W] | -
O acetylhomoserine  thiol  lyase | O Acetyl L homoserine + Hydrogen_sulfide => Acetate + H + L_Homocysteine | cytosol | 2.5.1.49 | MET17 [YLR303W] | -